Arnold2014_WT_Cntl_Loopless_tpt1 (HAHerrmann/FluxSamplingCol0Fum2): methionine synthesis
Organism: Arabidopsis thaliana
6 reactions and 13 genes.

1. CTH synthase (CTHS_h), EC 2.5.1.48
   O-Phosphohomoserine + Cysteine → Cystathionine + Orthophosphate  (chloroplast)
   Genes: MTO1 [AT3G01120] Closed in the default model.

2. CTH beta-lyase (CTHL_h), EC 4.4.1.8
   Cystathionine + H2O, water → Pyruvate + Ammonia + Homocysteine  (chloroplast)
   Genes: 4*(CBL [AT3G57050]) Closed in the default model.

3. Met synthase (MetS_c), EC 2.1.1.14
   Homocysteine + 5-Methyltetrahydrofolate → 5,6,7,8-Tetrahydrofolate + Methionine  (cytosol)
   Genes: MS3 [AT5G20980] or ATMS1 [AT5G17920] or MS2 [AT3G03780]

4. Met adenosyltransferase (MetAdT_h), EC 2.5.1.6
   ATP + Methionine + H2O, water → Orthophosphate + Diphosphate, Pyrophosphate + Adenosylmethionine + H+, proton  (cytosol)
   Genes: SAM1 [AT1G02500] or MAT3 [AT2G36880]

5. H-Cys S-Met-transf. (HCysMT_c), EC 2.1.1.10
   Homocysteine + Adenosylmethionine → Methionine + Adenosylhomocysteine  (cytosol)
   Genes: HMT-1 [AT3G25900] or HMT2 [AT3G63250] or HMT3 [AT3G22740]

6. aH-Cysase (Cysase_c), EC 3.3.1.1
   Adenosylhomocysteine + H2O, water ⇌ Adenosine + Homocysteine  (cytosol)
   Genes: SAHH2 [AT3G23810] or HOG1 [AT4G13940]